blankName (saracardoso/Metabolic_Models): Blood group biosynthesis
Organism: Homo sapiens
49 reactions and 16 genes.

1. MAR08275, EC 2.4.1.206
   LacCer pool + UDP-N-acetylglucosamine → H+ + lc3Cer + UDP  (Golgi apparatus)
   Genes: B3GNT5

2. MAR08276, EC 2.4.1.-
   lc3Cer + UDP-galactose → H+ + lc4Cer + UDP  (Golgi apparatus)
   Genes: B3GALT5 Closed in the default model.

3. MAR08262, EC 2.4.1.69
   GDP-L-fucose + lc4Cer → GDP + H+ + type I H glycolipid  (Golgi apparatus)
   Genes: FUT1 or FUT2 Closed in the default model.

4. MAR08263
   type I H glycolipid + UDP-N-acetyl-D-galactosamine → H+ + type I A glycolipid + UDP  (Golgi apparatus)
   Genes: ABO Closed in the default model.

5. MAR08264, EC 2.4.1.65
   GDP-L-fucose + type I A glycolipid → fucacgalfucgalacglcgalgluside heparan sulfate + GDP + H+  (Golgi apparatus)
   Genes: FUT5 or FUT6 or FUT3 Closed in the default model.

6. MAR08267, EC 2.4.1.40
   type I H glycolipid + UDP-galactose → H+ + type I B glycolipid + UDP  (Golgi apparatus)
   Genes: ABO Closed in the default model.

7. MAR08268, EC 2.4.1.65
   GDP-L-fucose + type I B glycolipid → fucgalfucgalacglcgalgluside heparan sulfate + GDP + H+  (Golgi apparatus)
   Genes: FUT5 or FUT6 or FUT3 Closed in the default model.

8. MAR08271, EC 2.4.1.65
   GDP-L-fucose + type I H glycolipid → GDP + glycolipid + H+  (Golgi apparatus)
   Genes: FUT5 or FUT6 or FUT3 Closed in the default model.

9. Fucosyltransferase 3 (Galactoside 3 (4)-L-Fucosyltransferase, Lewis Blood Group Included) 1 (MAR01118), EC 2.4.1.65
   GDP-L-fucose + type I H glycolipid → GDP + H+ + Leb Glycolipid  (Golgi apparatus)
   Genes: FUT3
   Evidence: PMID 12424536, 12493760, 1977660 Closed in the default model.

10. MAR08318, EC 2.4.99.6
   CMP-N-acetylneuraminate + lc4Cer → acngalacglcgalgluside heparan sulfate + CMP + H+  (Golgi apparatus)
   Genes: ST3GAL4 or ST3GAL3 Closed in the default model.

11. MAR08319
   acngalacglcgalgluside heparan sulfate + GDP-L-fucose → GDP + H+ + IV3Neu5Ac,III4Fuc-Lc4Cer  (Golgi apparatus)
   Genes: FUT3 Closed in the default model.

12. MAR08277, EC 2.4.1.-
   lc3Cer + UDP-galactose → H+ + lactoneotetraosylceramide + UDP  (Golgi apparatus)
   Genes: B3GNT3

13. MAR08278, EC 2.4.1.-
   lactoneotetraosylceramide + UDP-N-acetylglucosamine → H+ + nLc5Cer + UDP  (Golgi apparatus)
   Genes: B3GNT2

14. MAR08279, EC 2.4.1.-
   nLc5Cer [Golgi apparatus] + UDP-galactose [Golgi apparatus] → H+ [Golgi apparatus] + nLc6Cer [cytosol] + UDP [Golgi apparatus]
   Genes: B3GNT3 Closed in the default model.

15. UDP-GlcNac:Betagal Beta-1, 3-N-Acetylglucosaminyltransferase 3, Golgi Apparatus (MAR00081)
   nLc5Cer + UDP-galactose → H+ + nLc6Cer + UDP  (Golgi apparatus)
   Genes: B3GNT3
   Evidence: PMID 10072769

16. MAR08291, EC 2.4.1.69
   GDP-L-fucose + nLc6Cer → GDP + H+ + VI2Fuc-nLc6  (Golgi apparatus)
   Genes: FUT1 or FUT2 Closed in the default model.

17. MAR08292, EC 2.4.1.40
   UDP-N-acetyl-D-galactosamine + VI2Fuc-nLc6 → acgalfucgalacglcgal14acglcgalgluside heparan sulfate + H+ + UDP  (Golgi apparatus)
   Genes: ABO Closed in the default model.

18. MAR08293, EC 2.4.1.-
   acgalfucgalacglcgal14acglcgalgluside heparan sulfate + UDP-galactose → galacgalfucgalacglcgal14acglcgalgluside heparan sulfate + H+ + UDP  (Golgi apparatus)
   Genes: B3GNT3 Closed in the default model.

19. MAR08294, EC 2.4.1.69
   galacgalfucgalacglcgal14acglcgalgluside heparan sulfate + GDP-L-fucose → fucgalacgalfucgalacglcgal14acglcgalgluside heparan sulfate + GDP + H+  (Golgi apparatus)
   Genes: FUT1 or FUT2 Closed in the default model.

20. MAR08295, EC 2.4.1.40
   fucgalacgalfucgalacglcgal14acglcgalgluside heparan sulfate + UDP-N-acetyl-D-galactosamine → H+ + type IIIAb + UDP  (Golgi apparatus)
   Genes: ABO Closed in the default model.

21. MAR08298, EC 2.4.1.40
   UDP-galactose + VI2Fuc-nLc6 → galfucgalacglcgal14acglcgalgluside heparan sulfate + H+ + UDP  (Golgi apparatus)
   Genes: ABO Closed in the default model.

22. MAR08330, EC 2.4.1.-
   GDP-L-fucose + VI2Fuc-nLc6 → fucfucgalacglcgal14acglcgalgluside heparan sulfate + GDP + H+  (Golgi apparatus)
   Genes: FUT9 Closed in the default model.

23. MAR08331, EC 2.4.1.-
   fucfucgalacglcgal14acglcgalgluside heparan sulfate + GDP-L-fucose → fucfucfucgalacglcgal14acglcgalgluside heparan sulfate + GDP + H+  (Golgi apparatus)
   Genes: FUT9 Closed in the default model.

24. MAR08305
   nLc6Cer + UDP-N-acetylglucosamine → H+ + nLc7Cer + UDP  (Golgi apparatus)
   Genes: B3GNT2

25. MAR08306, EC 2.4.1.-
   nLc7Cer + UDP-galactose → H+ + nLc8Cer + UDP  (Golgi apparatus)
   Genes: B3GNT3

26. MAR08307, EC 2.4.1.-
   GDP-L-fucose + nLc8Cer → fucgalacglc13galacglcgal14acglcgalgluside heparan sulfate + GDP + H+  (Golgi apparatus)
   Genes: FUT9

27. MAR08308, EC 2.4.1.-
   fucgalacglc13galacglcgal14acglcgalgluside heparan sulfate + GDP-L-fucose → fucfucgalacglc13galacglcgal14acglcgalgluside heparan sulfate + GDP + H+  (Golgi apparatus)
   Genes: FUT9

28. MAR08309, EC 2.4.1.-
   fucfucgalacglc13galacglcgal14acglcgalgluside heparan sulfate + GDP-L-fucose → fucfucfucgalacglc13galacglcgal14acglcgalgluside heparan sulfate + GDP + H+  (Golgi apparatus)
   Genes: FUT9

29. MAR08316, EC 2.4.1.150
   nLc6Cer + UDP-N-acetylglucosamine → G00077 + H+ + UDP  (Golgi apparatus)
   Genes: GCNT2 Closed in the default model.

30. MAR08317, EC 2.4.1.-
   G00077 [Golgi apparatus] + UDP-galactose [Golgi apparatus] → H+ [cytosol] + iso-nLc8Cer [cytosol] + UDP [Golgi apparatus]
   Genes: B3GNT3 Closed in the default model.

31. UDP-GlcNac:Betagal Beta-1, 3-N-Acetylglucosaminyltransferase 3, Golgi Apparatus (MAR00082)
   G00077 + UDP-galactose → H+ + UDP + I-Antigen  (Golgi apparatus)
   Genes: B3GNT3
   Evidence: PMID 10072769 Closed in the default model.

32. Galactoside 2-Alpha-L-Fucosyltransferase 1 (MAR01083), EC 2.4.1.69
   2 GDP-L-fucose + I-Antigen → fucfucgalacglcgalacglcgal14acglcgalgluside heparan sulfate + 2 GDP + 2 H+  (Golgi apparatus)
   Genes: FUT1
   Evidence: PMID 2118655 Closed in the default model.

33. MAR08302, EC 2.4.1.40
   fucfucgalacglcgalacglcgal14acglcgalgluside heparan sulfate + 2 UDP-galactose → galgalfucfucgalacglcgalacglcgal14acglcgalgluside heparan sulfate + 2 H+ + 2 UDP  (Golgi apparatus)
   Genes: ABO Closed in the default model.

34. MAR08332, EC 2.4.1.-
   GDP-L-fucose + nLc6Cer → GDP + H+ + V3Fuc-nLc6Cer  (Golgi apparatus)
   Genes: FUT9 Closed in the default model.

35. MAR08333, EC 2.4.1.-
   GDP-L-fucose + V3Fuc-nLc6Cer → fucfuc132galacglcgal14acglcgalgluside heparan sulfate + GDP + H+  (Golgi apparatus)
   Genes: FUT9 Closed in the default model.

36. MAR08334, EC 2.4.1.-
   GDP-L-fucose + nLc6Cer → GDP + H+ + III3Fuc-nLc6Cer  (Golgi apparatus)
   Genes: FUT9 Closed in the default model.

37. MAR08337, EC 2.4.99.10
   CMP-N-acetylneuraminate + nLc6Cer → CMP + H+ + VI3NeuAc-nLc6Cer  (Golgi apparatus)
   Genes: ST3GAL6 Closed in the default model.

38. MAR08280, EC 2.4.1.69
   GDP-L-fucose + lactoneotetraosylceramide → GDP + H+ + type II H glycolipid  (Golgi apparatus)
   Genes: FUT1 or FUT2 Closed in the default model.

39. MAR08281, EC 2.4.1.40
   type II H glycolipid + UDP-galactose → galfuc12gal14acglcgalgluside heparan sulfate + H+ + UDP  (Golgi apparatus)
   Genes: ABO Closed in the default model.

40. MAR08284, EC 2.4.1.40
   type II H glycolipid + UDP-N-acetyl-D-galactosamine → acgalfuc12gal14acglcgalgluside heparan sulfate + H+ + UDP  (Golgi apparatus)
   Genes: ABO Closed in the default model.

41. MAR08285, EC 2.4.1.-
   acgalfuc12gal14acglcgalgluside heparan sulfate + UDP-galactose → galacgalfuc12gal14acglcgalgluside heparan sulfate + H+ + UDP  (Golgi apparatus)
   Genes: B3GNT3 Closed in the default model.

42. MAR08286, EC 2.4.1.69
   galacgalfuc12gal14acglcgalgluside heparan sulfate + GDP-L-fucose → GDP + H+ + type III H glycolipid  (Golgi apparatus)
   Genes: FUT1 or FUT2 Closed in the default model.

43. MAR08288, EC 2.4.1.40
   type III H glycolipid + UDP-N-acetyl-D-galactosamine → H+ + type III A glycolipid + UDP  (Golgi apparatus)
   Genes: ABO Closed in the default model.

44. MAR08287, EC 2.4.1.-
   GDP-L-fucose + type II H glycolipid → GDP + glycolipid + H+  (Golgi apparatus)
   Genes: FUT9 Closed in the default model.

45. Alpha- (1, 3)-Fucosyltransferase (MAR01141), EC 2.4.1.152
   GDP-L-fucose + type II H glycolipid → GDP + H+ + Ley Glycolipid  (Golgi apparatus)
   Genes: FUT9
   Evidence: PMID 10386598 Closed in the default model.

46. MAR08322, EC 2.4.1.-
   GDP-L-fucose + lactoneotetraosylceramide → GDP + H+ + lacto-N-fucopentaosyl-III-ceramide  (Golgi apparatus)
   Genes: FUT9 Closed in the default model.

47. MAR08325, EC 2.4.99.10
   CMP-N-acetylneuraminate + lactoneotetraosylceramide → CMP + H+ + sialyl-3-paragloboside  (Golgi apparatus)
   Genes: ST3GAL6 Closed in the default model.

48. MAR08326, EC 2.4.1.-
   GDP-L-fucose + sialyl-3-paragloboside → GDP + H+ + IV3NeuAc,III3Fuc-nLc4Cer  (Golgi apparatus)
   Genes: FUT9 Closed in the default model.

49. MAR08327, EC 2.4.99.-
   CMP-N-acetylneuraminate + sialyl-3-paragloboside → 3,8-LD1 + CMP + H+  (Golgi apparatus)
   Genes: ST8SIA5 Closed in the default model.